Carbon metabolism - Setaria viridis (green foxtail)
KEGG pathway svs01200
Organism: Setaria viridis (green foxtail) (Eukaryotes > Plants > Monocots > Grass family)
Projected from a reference pathway through KEGG orthologs, so not all of it need apply to this organism.
Only part of this genome's gene assignments is listed here.
Class: Pathway map

Pentose phosphate pathway (Pentose phosphate cycle) (module M00004, complete in this genome)
1. beta-D-Glucose 6-phosphate => D-Glucono-1,5-lactone 6-phosphate. beta-D-Glucose 6-phosphate + NADP+ <=> D-Glucono-1,5-lactone 6-phosphate + NADPH + H+ (R02736, EC 1.1.1.363, 1.1.1.49). Catalysed by glucose-6-phosphate 1-dehydrogenase: 117837487, 117839537, 117860511, 117863960, 117864245. Alternatively: beta-D-Glucose 6-phosphate + NAD+ <=> D-Glucono-1,5-lactone 6-phosphate + NADH + H+ (R10907, EC 1.1.1.363). Catalysed by glucose-6-phosphate 1-dehydrogenase: 117837487, 117839537, 117860511, 117863960, 117864245.
2. D-Glucono-1,5-lactone 6-phosphate => 6-Phospho-D-gluconate. D-Glucono-1,5-lactone 6-phosphate + H2O <=> 6-Phospho-D-gluconate (R02035, EC 3.1.1.31). Catalysed by 6-phosphogluconolactonase: 117839083, 117843333, 117845692, 117859682.
3. 6-Phospho-D-gluconate => D-Ribulose 5-phosphate. 6-Phospho-D-gluconate + NADP+ <=> D-Ribulose 5-phosphate + CO2 + NADPH + H+ (R01528, EC 1.1.1.44). Catalysed by 6-phosphogluconate dehydrogenase: 117833124, 117852099, 117855629. Alternatively: 6-Phospho-D-gluconate + NAD+ <=> D-Ribulose 5-phosphate + CO2 + NADH + H+ (R10221, EC 1.1.1.343). Catalysed by 6-phosphogluconate dehydrogenase: 117833124, 117852099, 117855629.
4. D-Ribulose 5-phosphate <=> D-Xylulose 5-phosphate (R01529, EC 5.1.3.1). Catalysed by ribulose-phosphate 3-epimerase: 117837357, 117843628.
5. From the product of step 3: D-Ribulose 5-phosphate <=> D-Ribose 5-phosphate. D-Ribose 5-phosphate <=> D-Ribulose 5-phosphate (R01056, EC 5.3.1.6). Catalysed by ribose 5-phosphate isomerase A: 117838367, 117843523, 117849450, 117865872.
6. D-Ribose 5-phosphate + D-Xylulose 5-phosphate <=> Sedoheptulose 7-phosphate + D-Glyceraldehyde 3-phosphate. Sedoheptulose 7-phosphate + D-Glyceraldehyde 3-phosphate <=> D-Ribose 5-phosphate + D-Xylulose 5-phosphate (R01641, EC 2.2.1.1). Catalysed by transketolase: 117852393, 117853300, 117856847.
7. Sedoheptulose 7-phosphate + D-Glyceraldehyde 3-phosphate <=> D-Erythrose 4-phosphate + D-Fructose 6-phosphate (R08575, EC 2.2.1.2). Catalysed by transaldolase: 117857288, 117861379.
8. D-Erythrose 4-phosphate + D-Xylulose 5-phosphate <=> D-Fructose 6-phosphate + D-Glyceraldehyde 3-phosphate. D-Fructose 6-phosphate + D-Glyceraldehyde 3-phosphate <=> D-Erythrose 4-phosphate + D-Xylulose 5-phosphate (R01067, EC 2.2.1.1). Catalysed by transketolase: 117852393, 117853300, 117856847.
9. D-Fructose 6-phosphate <=> alpha-D-Glucose 6-phosphate. alpha-D-Glucose 6-phosphate <=> D-Fructose 6-phosphate (R13199, EC 5.3.1.9). Catalysed by glucose-6-phosphate isomerase: 117836241, 117843611.
10. alpha-D-Glucose 6-phosphate <=> beta-D-Glucose 6-phosphate (R02739, EC 5.3.1.9). Catalysed by glucose-6-phosphate isomerase: 117836241, 117843611.

Glycolysis (Embden-Meyerhof pathway), glucose => pyruvate (module M00001, complete in this genome)
1. alpha-D-Glucose => alpha-D-Glucose 6-phosphate. ATP + alpha-D-Glucose <=> ADP + alpha-D-Glucose 6-phosphate (R01786, EC 2.7.1.1). Catalysed by hexokinase: 117847896, 117848900, 117850897, 117857828, 117857862, 117858004.
2. alpha-D-Glucose 6-phosphate <=> D-Fructose 6-phosphate. Reaction R13199 (117836241, 117843611), as in step 9 of module M00004.
3. D-Fructose 6-phosphate => D-Fructose 1,6-bisphosphate. ATP + D-Fructose 6-phosphate <=> ADP + D-Fructose 1,6-bisphosphate (R00756, EC 2.7.1.11). Catalysed by 6-phosphofructokinase 1: 117838571, 117841992, 117847903, 117850201, 117853746, 117857531, 117857627, 117861651, 117865850.
4. D-Fructose 1,6-bisphosphate <=> Glycerone phosphate + D-Glyceraldehyde 3-phosphate (R01068, EC 4.1.2.13). Catalysed by fructose-bisphosphate aldolase, class I: 117833916, 117852177, 117854880, 117857168, 117857465, 117863190.
5. Glycerone phosphate <=> D-Glyceraldehyde 3-phosphate. D-Glyceraldehyde 3-phosphate <=> Glycerone phosphate (R01015, EC 5.3.1.1). Catalysed by triosephosphate isomerase (TIM): 117856538.
6. D-Glyceraldehyde 3-phosphate <=> 3-Phospho-D-glyceroyl phosphate. D-Glyceraldehyde 3-phosphate + Orthophosphate + NAD+ <=> 3-Phospho-D-glyceroyl phosphate + NADH + H+ (R01061, EC 1.2.1.12). Catalysed by glyceraldehyde 3-phosphate dehydrogenase (phosphorylating): 117855969.
7. 3-Phospho-D-glyceroyl phosphate <=> 3-Phospho-D-glycerate. Reaction R01512.
8. 3-Phospho-D-glycerate <=> 2-Phospho-D-glycerate. 2-Phospho-D-glycerate <=> 3-Phospho-D-glycerate (R01518, EC 5.4.2.11). Catalysed by 2,3-bisphosphoglycerate-dependent phosphoglycerate mutase: 117838431, 117851897; 2,3-bisphosphoglycerate-dependent phosphoglycerate mutase: 117860540.
9. 2-Phospho-D-glycerate <=> Phosphoenolpyruvate. 2-Phospho-D-glycerate <=> Phosphoenolpyruvate + H2O (R00658, EC 4.2.1.11). Catalysed by enolase 1/2/3: 117837274, 117841984, 117849838, 117852367.
10. Phosphoenolpyruvate => Pyruvate. ATP + Pyruvate <=> ADP + Phosphoenolpyruvate (R00200, EC 2.7.1.40). Catalysed by pyruvate kinase: 117833155, 117833230, 117837875, 117839332, 117839579, 117841115, 117845487, 117847739, 117857585, 117864355.

C4-dicarboxylic acid cycle, NAD - malic enzyme type (module M00171, complete in this genome)
1. Phosphoenolpyruvate => Oxaloacetate. Orthophosphate + Oxaloacetate <=> H2O + Phosphoenolpyruvate + CO2 (R00345, EC 4.1.1.31). Catalysed by phosphoenolpyruvate carboxylase: 117835252, 117843888, 117854270, 117858341, 117858575.
2. Oxaloacetate <=> L-Aspartate. L-Aspartate + 2-Oxoglutarate <=> Oxaloacetate + L-Glutamate (R00355, EC 2.6.1.1). Catalysed by aspartate aminotransferase, cytoplasmic: 117856971; aspartate aminotransferase, mitochondrial: 117852372, 117853026.
3. L-Aspartate <=> Oxaloacetate. Reaction R00355 (117856971, 117852372, 117853026), as in step 2 of module M00171.
4. Oxaloacetate <=> (S)-Malate. (S)-Malate + NAD+ <=> Oxaloacetate + NADH + H+ (R00342, EC 1.1.1.37). Catalysed by malate dehydrogenase: 117838656, 117864487; malate dehydrogenase: 117841031, 117842850, 117848189, 117848209, 117850077, 117858487, 117860179.
5. (S)-Malate <=> Pyruvate. (S)-Malate + NAD+ <=> Pyruvate + CO2 + NADH + H+ (R00214, EC 1.1.1.39). Catalysed by malate dehydrogenase (decarboxylating): 117836304, 117844898.
6. Pyruvate <=> L-Alanine. L-Alanine + 2-Oxoglutarate <=> Pyruvate + L-Glutamate (R00258, EC 2.6.1.2). Catalysed by alanine transaminase: 117835945, 117839736, 117845975; glutamate--glyoxylate aminotransferase: 117845035.
7. L-Alanine <=> Pyruvate. Reaction R00258 (117835945, 117839736, 117845975, 117845035), as in step 6 of module M00171.
8. Pyruvate => Phosphoenolpyruvate. ATP + Pyruvate + Orthophosphate <=> AMP + Phosphoenolpyruvate + Diphosphate (R00206, EC 2.7.9.1). Catalysed by pyruvate, orthophosphate dikinase: 117840767, 117850669.

Citrate cycle, second carbon oxidation, 2-oxoglutarate => oxaloacetate (module M00011, complete in this genome)
1. 2-Oxoglutarate + Enzyme N6-(lipoyl)lysine => [Dihydrolipoyllysine-residue succinyltransferase] S-succinyldihydrolipoyllysine. Reaction R00621 then R03316 or R01700.
2. [Dihydrolipoyllysine-residue succinyltransferase] S-succinyldihydrolipoyllysine => Succinyl-CoA + Enzyme N6-(dihydrolipoyl)lysine. Succinyl-CoA + Enzyme N6-(dihydrolipoyl)lysine <=> CoA + [Dihydrolipoyllysine-residue succinyltransferase] S-succinyldihydrolipoyllysine (R02570, EC 2.3.1.61). Catalysed by 2-oxoglutarate dehydrogenase E2 component (dihydrolipoamide succinyltransferase): 117865024.
3. Enzyme N6-(dihydrolipoyl)lysine => Enzyme N6-(lipoyl)lysine. Enzyme N6-(dihydrolipoyl)lysine + NAD+ <=> Enzyme N6-(lipoyl)lysine + NADH + H+ (R07618, EC 1.8.1.4). Catalysed by dihydrolipoyl dehydrogenase: 117857382, 117858853, 117864127, 117864357.
4. Succinyl-CoA <=> Succinate. GTP + Succinate + CoA <=> GDP + Orthophosphate + Succinyl-CoA (R00432, EC 6.2.1.4). Catalysed by succinyl-CoA synthetase alpha subunit: 117843668; succinyl-CoA synthetase beta subunit: 117862595. Alternatively: ITP + Succinate + CoA <=> IDP + Orthophosphate + Succinyl-CoA (R00727, EC 6.2.1.4). Catalysed by succinyl-CoA synthetase alpha subunit: 117843668; succinyl-CoA synthetase beta subunit: 117862595.
5. Succinate <=> Fumarate. Quinone + Succinate <=> Hydroquinone + Fumarate (R02164, EC 1.3.5.1). Catalysed by succinate dehydrogenase (ubiquinone) cytochrome b560 subunit: 117844405; succinate dehydrogenase (ubiquinone) subunit 4: 117849901.
6. Fumarate <=> (S)-Malate. (S)-Malate <=> Fumarate + H2O (R01082, EC 4.2.1.2). Catalysed by fumarate hydratase, class II: 117840265.
7. (S)-Malate <=> Oxaloacetate. Reaction R00342 (117838656, 117864487, 117841031, 117842850, 117848189, 117848209, 117850077, 117858487, 117860179), as in step 4 of module M00171.

Citrate cycle, first carbon oxidation, oxaloacetate => 2-oxoglutarate (module M00010, complete in this genome)
1. Oxaloacetate + Acetyl-CoA <=> Citrate. Citrate + CoA <=> Acetyl-CoA + H2O + Oxaloacetate (R00351, EC 2.3.3.1). Catalysed by citrate synthase: 117843728.
2. Citrate => Isocitrate. Citrate <=> cis-Aconitate + H2O (R01325, EC 4.2.1.3). Catalysed by aconitate hydratase: 117838259, 117860513. Then: Isocitrate <=> cis-Aconitate + H2O (R01900, EC 4.2.1.3). Catalysed by aconitate hydratase: 117838259, 117860513. Alternatively: Citrate <=> Isocitrate (R01324, EC 4.2.1.3). Catalysed by aconitate hydratase: 117838259, 117860513.
3. Isocitrate => 2-Oxoglutarate. Isocitrate + NADP+ <=> Oxalosuccinate + NADPH + H+ (R01899, EC 1.1.1.42). Catalysed by isocitrate dehydrogenase: 117847610, 117857800, 117863842. Then: Oxalosuccinate <=> 2-Oxoglutarate + CO2 (R00268, EC 1.1.1.42). Catalysed by isocitrate dehydrogenase: 117847610, 117857800, 117863842. Alternatively: Isocitrate + NADP+ <=> 2-Oxoglutarate + CO2 + NADPH + H+ (R00267, EC 1.1.1.42). Catalysed by isocitrate dehydrogenase: 117847610, 117857800, 117863842. Alternatively: Isocitrate + NAD+ <=> 2-Oxoglutarate + CO2 + NADH + H+ (R00709, EC 1.1.1.41). Catalysed by isocitrate dehydrogenase (NAD+): 117854932, 117860071.

Glyoxylate cycle (module M00012, complete in this genome)
1. Acetyl-CoA + Oxaloacetate <=> Citrate. Reaction R00351 (117843728), as in step 1 of module M00010.
2. Citrate => cis-Aconitate. Reaction R01325 (117838259, 117860513), as in step 2 of module M00010.
3. cis-Aconitate => Isocitrate. Reaction R01900 (117838259, 117860513), as in step 2 of module M00010.
4. Isocitrate => Glyoxylate. Isocitrate <=> Succinate + Glyoxylate (R00479, EC 4.1.3.1). Catalysed by isocitrate/methylisocitrate lyase: 117842705.
5. Acetyl-CoA + Glyoxylate <=> (S)-Malate. (S)-Malate + CoA <=> Acetyl-CoA + H2O + Glyoxylate (R00472, EC 2.3.3.9). Catalysed by malate synthase: 117864082.
6. (S)-Malate <=> Oxaloacetate. Reaction R00342 (117838656, 117864487, 117841031, 117842850, 117848189, 117848209, 117850077, 117858487, 117860179), as in step 4 of module M00171.

C4-dicarboxylic acid cycle, NADP - malic enzyme type (module M00172, complete in this genome)
1. Phosphoenolpyruvate => Oxaloacetate. Reaction R00345 (117835252, 117843888, 117854270, 117858341, 117858575), as in step 1 of module M00171.
2. Oxaloacetate <=> (S)-Malate. (S)-Malate + NADP+ <=> Oxaloacetate + NADPH + H+ (R00343, EC 1.1.1.82). Catalysed by malate dehydrogenase (NADP+): 117842197, 117859844.
3. (S)-Malate <=> Pyruvate + CO2. (S)-Malate + NADP+ <=> Pyruvate + CO2 + NADPH + H+ (R00216, EC 1.1.1.40). Catalysed by malate dehydrogenase (oxaloacetate-decarboxylating)(NADP+): 117847164, 117857444, 117857858, 117859105.
4. Pyruvate => Phosphoenolpyruvate. Reaction R00206 (117840767, 117850669), as in step 8 of module M00171.

Glycine cleavage system (module M00621, complete in this genome)
1. Glycine + Lipoylprotein <=> [Protein]-S8-aminomethyldihydrolipoyllysine + CO2 (R03425, EC 1.4.4.2). Catalysed by glycine cleavage system P protein (glycine dehydrogenase): 117856739.
2. [Protein]-S8-aminomethyldihydrolipoyllysine + Tetrahydrofolate <=> Dihydrolipoylprotein + 5,10-Methylenetetrahydrofolate + Ammonia (R04125, EC 2.1.2.10). Catalysed by glycine cleavage system T protein (aminomethyltransferase): 117865021.
3. Dihydrolipoylprotein => Lipoylprotein. Dihydrolipoylprotein + NAD+ <=> Lipoylprotein + NADH + H+ (R03815, EC 1.8.1.4). Catalysed by dihydrolipoyl dehydrogenase: 117857382, 117858853, 117864127, 117864357.
4. From the substrate of step 2: Glycine + Tetrahydrofolate => Ammonia + 5,10-Methylenetetrahydrofolate. Glycine + Tetrahydrofolate + NAD+ <=> 5,10-Methylenetetrahydrofolate + Ammonia + CO2 + NADH + H+ (R01221, EC 1.4.1.27). Catalysed by glycine cleavage system P protein (glycine dehydrogenase): 117856739; dihydrolipoyl dehydrogenase: 117857382, 117858853, 117864127, 117864357; glycine cleavage system T protein (aminomethyltransferase): 117865021; glycine cleavage system H protein: 117866972.

Reductive pentose phosphate cycle (Calvin cycle) (module M00165, partly present)
1. CO2 + D-Ribulose 1,5-bisphosphate => 3-Phospho-D-glycerate. D-Ribulose 1,5-bisphosphate + CO2 + H2O <=> 2 3-Phospho-D-glycerate (R00024, EC 4.1.1.39). Catalysed by ribulose-bisphosphate carboxylase large chain: 117839279, rbcL (26047827); ribulose-bisphosphate carboxylase small chain: 117846999, 117850089.
2. 3-Phospho-D-glycerate <=> 3-Phospho-D-glyceroyl phosphate. Reaction R01512.
3. 3-Phospho-D-glyceroyl phosphate <=> D-Glyceraldehyde 3-phosphate. Reaction R01061 (117855969), as in step 6 of module M00001.
4. D-Glyceraldehyde 3-phosphate <=> Glycerone phosphate. Reaction R01015 (117856538), as in step 5 of module M00001.
5. D-Glyceraldehyde 3-phosphate + Glycerone phosphate <=> D-Fructose 1,6-bisphosphate. Reaction R01068 (117833916, 117852177, 117854880, 117857168, 117857465, 117863190), as in step 4 of module M00001.
6. D-Fructose 1,6-bisphosphate => D-Fructose 6-phosphate. D-Fructose 1,6-bisphosphate + H2O <=> D-Fructose 6-phosphate + Orthophosphate (R00762, EC 3.1.3.11). Catalysed by fructose-1,6-bisphosphatase I: 117838929, 117848483, 117852288, 117858559.
7. D-Fructose 6-phosphate + D-Glyceraldehyde 3-phosphate <=> D-Erythrose 4-phosphate + D-Xylulose 5-phosphate. Reaction R01067 (117852393, 117853300, 117856847), as in step 8 of module M00004.
8. D-Erythrose 4-phosphate + Glycerone phosphate => Sedoheptulose 1,7-bisphosphate. Sedoheptulose 1,7-bisphosphate <=> Glycerone phosphate + D-Erythrose 4-phosphate (R01829, EC 4.1.2.13). Catalysed by fructose-bisphosphate aldolase, class I: 117833916, 117852177, 117854880, 117857168, 117857465, 117863190.
9. From the product of step 7: D-Erythrose 4-phosphate + D-Fructose 6-phosphate <=> Sedoheptulose 7-phosphate + D-Glyceraldehyde 3-phosphate. Reaction R08575 (117857288, 117861379), as in step 7 of module M00004.
10. From the product of step 8: Sedoheptulose 1,7-bisphosphate => Sedoheptulose 7-phosphate. Sedoheptulose 1,7-bisphosphate + H2O <=> Sedoheptulose 7-phosphate + Orthophosphate (R01845, EC 3.1.3.37). Catalysed by sedoheptulose-bisphosphatase: 117858624.
11. Sedoheptulose 7-phosphate + D-Glyceraldehyde 3-phosphate <=> D-Ribose 5-phosphate + D-Xylulose 5-phosphate. Reaction R01641 (117852393, 117853300, 117856847), as in step 6 of module M00004.
12. D-Ribose 5-phosphate <=> D-Ribulose 5-phosphate. Reaction R01056 (117838367, 117843523, 117849450, 117865872), as in step 5 of module M00004.
13. From the product of step 11: D-Xylulose 5-phosphate <=> D-Ribulose 5-phosphate. Reaction R01529 (117837357, 117843628), as in step 4 of module M00004.
14. D-Ribulose 5-phosphate => D-Ribulose 1,5-bisphosphate. Reaction R01523.

Photorespiration (module M00532, partly present)
1. D-Ribulose 1,5-bisphosphate => 2-Phosphoglycolate + 3-Phospho-D-glycerate. D-Ribulose 1,5-bisphosphate + Oxygen <=> 3-Phospho-D-glycerate + 2-Phosphoglycolate (R03140, EC 4.1.1.39). Catalysed by ribulose-bisphosphate carboxylase large chain: 117839279, rbcL; ribulose-bisphosphate carboxylase small chain: 117846999, 117850089.
2. 2-Phosphoglycolate => Glycolate. 2-Phosphoglycolate + H2O <=> Glycolate + Orthophosphate (R01334, EC 3.1.3.18). Catalysed by phosphoglycolate phosphatase: 117845199, 117864299.
3. Glycolate + Oxygen <=> Glyoxylate + Hydrogen peroxide (R00475, EC 1.1.3.15). Catalysed by (S)-2-hydroxy-acid oxidase: 117843371.
4. Hydrogen peroxide => Oxygen. 2 Hydrogen peroxide <=> Oxygen + 2 H2O (R00009, EC 1.11.1.6). Catalysed by catalase: 117840633.
5. From the product of step 3: Glyoxylate + L-Glutamate => 2-Oxoglutarate + Glycine. Glycine + 2-Oxoglutarate <=> Glyoxylate + L-Glutamate (R00372, EC 2.6.1.4, 2.6.1.44). Catalysed by alanine-glyoxylate transaminase / (R)-3-amino-2-methylpropionate-pyruvate transaminase: 117835958, 117836932, 117848334; alanine-glyoxylate transaminase / serine-glyoxylate transaminase / serine-pyruvate transaminase: 117862076; glutamate--glyoxylate aminotransferase: 117845035.
* Alternative to step 5: Glyoxylate => Glycine. L-Alanine + Glyoxylate <=> Pyruvate + Glycine (R00369, EC 2.6.1.44). Catalysed by alanine-glyoxylate transaminase / (R)-3-amino-2-methylpropionate-pyruvate transaminase: 117835958, 117836932, 117848334; alanine-glyoxylate transaminase / serine-glyoxylate transaminase / serine-pyruvate transaminase: 117862076; glutamate--glyoxylate aminotransferase: 117845035.
6. Glycine => L-Serine. Reaction R00945.
7. L-Serine + Glyoxylate <=> Hydroxypyruvate + Glycine (R00588, EC 2.6.1.45). Catalysed by alanine-glyoxylate transaminase / serine-glyoxylate transaminase / serine-pyruvate transaminase: 117862076.
8. Hydroxypyruvate => D-Glycerate. D-Glycerate + NAD+ <=> Hydroxypyruvate + NADH + H+ (R01388, EC 1.1.1.29). Catalysed by glycerate dehydrogenase: 117837738. Alternatively: D-Glycerate + NADP+ <=> Hydroxypyruvate + NADPH + H+ (R01392, EC 1.1.1.79). Catalysed by glyoxylate/succinic semialdehyde reductase: 117834632, 117856365.
9. D-Glycerate => 3-Phospho-D-glycerate. Reaction R01514.
10. From the product of step 7: Glycine => Ammonia. Reaction R01221 (117856739, 117857382, 117858853, 117864127, 117864357, 117865021, 117866972), as in step 4 of module M00621.

Malonate semialdehyde pathway, propanoyl-CoA => acetyl-CoA (module M00013, partly present)
1. Propanoyl-CoA => Propenoyl-CoA. Propanoyl-CoA + Oxygen <=> Propenoyl-CoA + Hydrogen peroxide (R12356, EC 1.3.3.6). Catalysed by acyl-CoA oxidase: 117852551, 117854571, 117862635.
2. Propenoyl-CoA => 3-Hydroxypropionyl-CoA. Reaction R03045.
3. 3-Hydroxypropionyl-CoA => 3-Hydroxypropanoate. 3-Hydroxypropanoate + CoA <=> 3-Hydroxypropionyl-CoA + H2O (R03158, EC 3.1.2.4). Catalysed by 3-hydroxyisobutyryl-CoA hydrolase: 117852828.
4. 3-Hydroxypropanoate => 3-Oxopropanoate. 3-Hydroxypropanoate + NAD+ <=> 3-Oxopropanoate + NADH + H+ (R01608, EC 1.1.1.59). Catalysed by 3-hydroxyisobutyrate/3-hydroxypropionate dehydrogenase: 117852602.
5. 3-Oxopropanoate => Acetyl-CoA. 3-Oxopropanoate + CoA + NAD+ <=> Acetyl-CoA + CO2 + NADH + H+ (R00705, EC 1.2.1.18, 1.2.1.27). Catalysed by malonate-semialdehyde dehydrogenase (acetylating) / methylmalonate-semialdehyde dehydrogenase: 117844724. Alternatively: 3-Oxopropanoate + CoA + NADP+ <=> Acetyl-CoA + CO2 + NADPH + H+ (R00706, EC 1.2.1.18). Catalysed by malonate-semialdehyde dehydrogenase (acetylating) / methylmalonate-semialdehyde dehydrogenase: 117844724.

Serine biosynthesis, glycerate-3P => serine (module M00020, partly present)
1. 3-Phospho-D-glycerate => 3-Phosphonooxypyruvate. Reaction R01513.
2. 3-Phosphonooxypyruvate => O-Phospho-L-serine. O-Phospho-L-serine + 2-Oxoglutarate <=> 3-Phosphonooxypyruvate + L-Glutamate (R04173, EC 2.6.1.52). Catalysed by phosphoserine aminotransferase: 117838175.
3. O-Phospho-L-serine => L-Serine. O-Phospho-L-serine + H2O <=> L-Serine + Orthophosphate (R00582, EC 3.1.3.3). Catalysed by phosphoserine phosphatase: 117833322.

Further reactions
* Succinate semialdehyde <=> 4-Hydroxybutanoic acid. 4-Hydroxybutanoic acid + NADP+ <=> Succinate semialdehyde + H+ + NADPH (R09281, EC 1.1.1.-). Catalysed by glyoxylate/succinic semialdehyde reductase: 117834632, 117856365.
* Acetoacetyl-CoA <=> Acetyl-CoA. 2 Acetyl-CoA <=> CoA + Acetoacetyl-CoA (R00238, EC 2.3.1.9). Catalysed by acetyl-CoA C-acetyltransferase: 117858102, 117859175, 117864996.
* Acetate => Acetyl-CoA. ATP + Acetate + CoA <=> AMP + Diphosphate + Acetyl-CoA (R00235, EC 6.2.1.1). Catalysed by acetyl-CoA synthetase: 117852595, 117863378; acetate/butyrate---CoA ligase: 117835972, 117835973.
* Formate + Tetrahydrofolate => 10-Formyltetrahydrofolate. Tetrahydrofolate + Formate + ATP <=> ADP + Orthophosphate + 10-Formyltetrahydrofolate (R00943, EC 6.3.4.3). Catalysed by formate--tetrahydrofolate ligase: 117844715.
* 5,10-Methylenetetrahydrofolate => 5-Methyltetrahydrofolate. 5-Methyltetrahydrofolate + NAD+ <=> 5,10-Methylenetetrahydrofolate + NADH + H+ (R07168, EC 1.5.1.54). Catalysed by methylenetetrahydrofolate reductase (NADH): 117837428.
* Oxaloacetate => Phosphoenolpyruvate. ATP + Oxaloacetate <=> ADP + Phosphoenolpyruvate + CO2 (R00341, EC 4.1.1.49). Catalysed by phosphoenolpyruvate carboxykinase (ATP): 117837447.
* O-Acetyl-L-serine + Hydrogen sulfide => L-Cysteine. O-Acetyl-L-serine + Hydrogen sulfide <=> L-Cysteine + Acetate (R00897, EC 2.5.1.47). Catalysed by cysteine synthase: 117851469; L-3-cyanoalanine synthase/ cysteine synthase: 117863762.
* D-Ribose 5-phosphate <=> 5-Phospho-alpha-D-ribose 1-diphosphate. ATP + D-Ribose 5-phosphate <=> AMP + 5-Phospho-alpha-D-ribose 1-diphosphate (R01049, EC 2.7.6.1). Catalysed by ribose-phosphate pyrophosphokinase: 117840500, 117853800.
* 2-Oxoglutarate <=> L-Glutamate. L-Glutamate + NADP+ + H2O <=> 2-Oxoglutarate + Ammonia + NADPH + H+ (R00248, EC 1.4.1.3). Catalysed by glutamate dehydrogenase (NAD(P)+): 117838564, 117864129.
* Pyruvate => Acetyl-CoA. Pyruvate + CoA + NAD+ <=> Acetyl-CoA + CO2 + NADH + H+ (R00209, EC 1.2.1.104). Catalysed by pyruvate dehydrogenase E1 component subunit alpha: 117837459, 117838845, 117851511; pyruvate dehydrogenase E1 component subunit beta: 117837105, 117842809, 117849562, 117861007; dihydrolipoyl dehydrogenase: 117857382, 117858853, 117864127, 117864357; pyruvate dehydrogenase E2 component (dihydrolipoyllysine-residue acetyltransferase): 117836234, 117842526, 117849160, 117861256, 117864327.
* Butanoyl-CoA => Crotonoyl-CoA. Butanoyl-CoA + FAD <=> FADH2 + Crotonoyl-CoA (R01175, EC 1.3.3.6). Catalysed by acyl-CoA oxidase: 117852551, 117854571, 117862635.
* (S)-3-Hydroxybutanoyl-CoA <=> Acetoacetyl-CoA. (S)-3-Hydroxybutanoyl-CoA + NADP+ <=> Acetoacetyl-CoA + NADPH + H+ (R01976, EC 1.1.1.157). Catalysed by 3-hydroxybutyryl-CoA dehydrogenase: 117857707.
* D-Glyceraldehyde 3-phosphate => 3-Phospho-D-glycerate. D-Glyceraldehyde 3-phosphate + NADP+ + H2O <=> 3-Phospho-D-glycerate + NADPH + H+ (R01058, EC 1.2.1.9). Catalysed by glyceraldehyde-3-phosphate dehydrogenase (NADP+): 117860497.
* 2-Oxoglutarate => Succinyl-CoA. 2-Oxoglutarate + CoA + NAD+ <=> Succinyl-CoA + CO2 + NADH + H+ (R08549, EC 1.2.1.105). Catalysed by dihydrolipoyl dehydrogenase: 117857382, 117858853, 117864127, 117864357; 2-oxoglutarate dehydrogenase E2 component (dihydrolipoamide succinyltransferase): 117865024.
* alpha-D-Glucose 6-phosphate <=> beta-D-Fructose 6-phosphate (R02740, EC 5.3.1.9). Catalysed by glucose-6-phosphate isomerase: 117836241, 117843611.
* L-Serine => Ammonia + Pyruvate. L-Serine <=> Pyruvate + Ammonia (R00220, EC 4.3.1.19). Catalysed by threonine dehydratase: 117840735.
* D-Gluconic acid => 6-Phospho-D-gluconate. ATP + D-Gluconic acid <=> ADP + 6-Phospho-D-gluconate (R01737, EC 2.7.1.12). Catalysed by gluconokinase: 117851873.
* Formaldehyde => Formate. S-(Hydroxymethyl)glutathione + NAD+ <=> S-Formylglutathione + NADH + H+ (R06983, EC 1.1.1.284). Catalysed by S-(hydroxymethyl)glutathione dehydrogenase / alcohol dehydrogenase: 117838037, 117838038, 117841547, 117842786, 117845477.
* Formamide => Formate + Ammonia. Formamide + H2O <=> Formate + Ammonia (R00524, EC 3.5.1.49). Catalysed by formamidase: 117856505.

Modules complete in this genome
* Cysteine biosynthesis, serine => cysteine (M00021)
* Citrate cycle, first carbon oxidation, oxaloacetate => 2-oxoglutarate (M00010)
* Citrate cycle, second carbon oxidation, 2-oxoglutarate => oxaloacetate (M00011)
* Glyoxylate cycle (M00012)
* Glycolysis, core module involving three-carbon compounds (M00002)
* Pentose phosphate pathway (Pentose phosphate cycle) (M00004)
* PRPP biosynthesis, ribose-5P => PRPP (M00005)
* Pentose phosphate pathway, oxidative phase, glucose-6P => ribulose-5P (M00006)
* Glycolysis (Embden-Meyerhof pathway), glucose => pyruvate (M00001)
* Pentose phosphate pathway, non-oxidative phase, fructose-6P => ribose-5P (M00007)
* C4-dicarboxylic acid cycle, phosphoenolpyruvate carboxykinase type (M00170)
* C4-dicarboxylic acid cycle, NAD - malic enzyme type (M00171)
* C4-dicarboxylic acid cycle, NADP - malic enzyme type (M00172)
* Glycine cleavage system (M00621)
* CAM (Crassulacean acid metabolism), dark (M00168)
* Pyruvate oxidation, pyruvate => acetyl-CoA (M00307)
* CAM (Crassulacean acid metabolism), light (M00169)
